A KEGG organism pathway
Organism: Methylophaga nitratireducenticrescens (Prokaryotes > Bacteria > other Gammaproteobacteria > Methylophaga) (part 2 of 2)
The steps and any description are KEGG's general ones. This genome's genes are matched to them by orthology.

Further reactions:
- (2R)-3-Sulfolactate <=> 3-Sulfopyruvate. (2R)-3-Sulfolactate + NAD+ <=> 3-Sulfopyruvate + NADH + H+ (R07136, EC 1.1.1.37). Catalysed by malate dehydrogenase: mdh.
- Nitrate <=> Nitrite. Nitrate + Hydroquinone <=> Nitrite + Quinone + H2O (R09497, EC 1.7.5.1). Catalysed by nitrate reductase / nitrite oxidoreductase, alpha subunit: Q7A_446, Q7A_484; nitrate reductase / nitrite oxidoreductase, beta subunit: narH; nitrate reductase gamma subunit: narI.
- Methanol <=> Formaldehyde. Methanol + 2 Ferricytochrome cL <=> Formaldehyde + 2 Ferrocytochrome cL + 2 H+ (R01146, EC 1.1.2.10, 1.1.2.7). Catalysed by methanol dehydrogenase (cytochrome c) subunit 1: Q7A_537; methanol dehydrogenase (cytochrome c) subunit 2: Q7A_534; lanthanide-dependent methanol dehydrogenase: Q7A_1457, Q7A_1973, Q7A_622, Q7A_864.
- Thiosulfate <=> Sulfate. Thiosulfate + 5 H2O + 8 Ferricytochrome c <=> 2 Sulfate + 8 Ferrocytochrome c + 10 H+ (R10151). Catalysed by sulfur-oxidizing protein SoxY: Q7A_619, Q7A_858; sulfur-oxidizing protein SoxZ: soxZ (Q7A_859).
- Hydrogen sulfide <=> Sulfur. Hydrogen sulfide + 2 Ferricytochrome c <=> Sulfur + 2 Ferrocytochrome c + 2 H+ (R09499, EC 1.8.2.3). Catalysed by sulfide dehydrogenase [flavocytochrome c] flavoprotein chain: Q7A_2824; cytochrome subunit of sulfide dehydrogenase: Q7A_2849.
- Acetaldehyde <=> Acetate. Acetaldehyde + NADP+ + H2O <=> Acetate + NADPH + H+ (R00711, EC 1.2.1.-). Catalysed by aldehyde dehydrogenase: Q7A_1892.
- Pyruvate <=> Acetyl-CoA. Pyruvate + CoA + NAD+ <=> Acetyl-CoA + CO2 + NADH + H+ (R00209, EC 1.2.1.104). Catalysed by pyruvate dehydrogenase E1 component: aceE (Q7A_2085); dihydrolipoyl dehydrogenase: lpdA (Q7A_2083); pyruvate dehydrogenase E2 component (dihydrolipoyllysine-residue acetyltransferase): aceF (Q7A_2084).
- Succinate semialdehyde <=> Succinate. Succinate semialdehyde + NAD+ + H2O <=> Succinate + NADH + H+ (R00713, EC 1.2.1.16). Catalysed by succinate-semialdehyde dehydrogenase / glutarate-semialdehyde dehydrogenase: Q7A_1189.
- Succinate semialdehyde <=> Succinate. Succinate semialdehyde + NADP+ + H2O <=> Succinate + NADPH + H+ (R00714, EC 1.2.1.16, 1.2.1.79). Catalysed by succinate-semialdehyde dehydrogenase / glutarate-semialdehyde dehydrogenase: Q7A_1189.
- L-Glutamate <=> L-Glutamine. 2 L-Glutamate + NADP+ <=> L-Glutamine + 2-Oxoglutarate + NADPH + H+ (R00114, EC 1.4.1.13). Catalysed by glutamate synthase (NADPH) large chain: Q7A_240; glutamate synthase (NADPH) small chain: Q7A_239.
- 2-Oxoglutarate <=> Succinyl-CoA. 2-Oxoglutarate + CoA + NAD+ <=> Succinyl-CoA + CO2 + NADH + H+ (R08549, EC 1.2.1.105). Catalysed by dihydrolipoyl dehydrogenase: lpdA.
- L-Glutamate <=> L-Glutamyl-tRNA(Glu). tRNA(Glu) + L-Glutamate + ATP <=> L-Glutamyl-tRNA(Glu) + Diphosphate + AMP (R05578, EC 6.1.1.17). Catalysed by glutamyl-tRNA synthetase: Q7A_621.
- L-Glutamyl-tRNA(Glu) <=> (S)-4-Amino-5-oxopentanoate. L-Glutamyl-tRNA(Glu) + NADPH + H+ <=> (S)-4-Amino-5-oxopentanoate + tRNA(Glu) + NADP+ (R04109, EC 1.2.1.70). Catalysed by glutamyl-tRNA reductase: Q7A_500.
- (S)-4-Amino-5-oxopentanoate <=> 5-Aminolevulinate. 5-Aminolevulinate <=> (S)-4-Amino-5-oxopentanoate (R02272, EC 5.4.3.8). Catalysed by glutamate-1-semialdehyde 2,1-aminomutase: hemL (Q7A_878).
- 5-Aminolevulinate <=> Porphobilinogen. 2 5-Aminolevulinate <=> Porphobilinogen + 2 H2O (R00036, EC 4.2.1.24). Catalysed by porphobilinogen synthase: Q7A_2903.
- Porphobilinogen <=> Hydroxymethylbilane. 4 Porphobilinogen + H2O <=> Hydroxymethylbilane + 4 Ammonia (R00084, EC 2.5.1.61). Catalysed by hydroxymethylbilane synthase: Q7A_161.
- Hydroxymethylbilane <=> Uroporphyrinogen III. Hydroxymethylbilane <=> Uroporphyrinogen III + H2O (R03165, EC 4.2.1.75). Catalysed by uroporphyrinogen-III synthase: Q7A_160.
- Uroporphyrinogen III <=> Precorrin 2. 2 S-Adenosyl-L-methionine + Uroporphyrinogen III <=> 2 S-Adenosyl-L-homocysteine + Precorrin 2 (R03194, EC 2.1.1.107). Catalysed by uroporphyrin-III C-methyltransferase / precorrin-2 dehydrogenase / sirohydrochlorin ferrochelatase: cobA (Q7A_1528); uroporphyrin-III C-methyltransferase: Q7A_159.
- Precorrin 2 <=> Sirohydrochlorin. Precorrin 2 + NAD+ <=> Sirohydrochlorin + NADH + H+ (R03947, EC 1.3.1.76). Catalysed by uroporphyrin-III C-methyltransferase / precorrin-2 dehydrogenase / sirohydrochlorin ferrochelatase: cobA.
- D-Fructose 6-phosphate <=> D-Erythrose 4-phosphate. D-Fructose 6-phosphate + Orthophosphate <=> Acetyl phosphate + D-Erythrose 4-phosphate + H2O (R00761, EC 4.1.2.22). Catalysed by xylulose-5-phosphate/fructose-6-phosphate phosphoketolase: Q7A_1067.
- D-Ribose 5-phosphate <=> 5-Phospho-alpha-D-ribose 1-diphosphate. ATP + D-Ribose 5-phosphate <=> AMP + 5-Phospho-alpha-D-ribose 1-diphosphate (R01049, EC 2.7.6.1). Catalysed by ribose-phosphate pyrophosphokinase: Q7A_505.
- Glutaconyl-1-CoA <=> Crotonoyl-CoA. Glutaconyl-1-CoA <=> Crotonoyl-CoA + CO2 (R03028, EC 1.3.8.6, 7.2.4.5). Catalysed by carboxybiotin decarboxylase: Q7A_2132.
- D-Lysine <=> 6-Amino-2-oxohexanoate. D-Lysine + 2-Oxo acid <=> 6-Amino-2-oxohexanoate + D-Amino acid (R02851, EC 2.6.1.21). Catalysed by D-alanine transaminase: dat (Q7A_2828).
- L-Serine <=> O-Acetyl-L-serine. L-Serine + Acetyl-CoA <=> O-Acetyl-L-serine + CoA (R00586, EC 2.3.1.30). Catalysed by serine O-acetyltransferase: Q7A_03465, Q7A_1419, Q7A_1434, cysE (Q7A_1498).
- Hydrogen sulfide + O-Acetyl-L-serine <=> Acetate + L-Cysteine. O-Acetyl-L-serine + Hydrogen sulfide <=> L-Cysteine + Acetate (R00897, EC 2.5.1.47). Catalysed by cysteine synthase: cysK (Q7A_2535).
- L-Serine <=> 5,10-Methylenetetrahydromethanopterin. L-Serine + 5,6,7,8-Tetrahydromethanopterin <=> 5,10-Methylenetetrahydromethanopterin + Glycine + H2O (R09099, EC 2.1.2.1). Catalysed by glycine hydroxymethyltransferase: glyA.
- 5,10-Methylenetetrahydromethanopterin <=> 5,10-Methenyltetrahydromethanopterin. 5,10-Methylenetetrahydromethanopterin + NADP+ <=> 5,10-Methenyltetrahydromethanopterin + NADPH (R08059, EC 1.5.1.-). Catalysed by methylenetetrahydrofolate/methylenetetrahydromethanopterin dehydrogenase (NADP+): Q7A_616; methylene-tetrahydromethanopterin dehydrogenase: Q7A_614.
- 2-Phospho-D-glycerate <=> 3-Phospho-D-glycerate (R01518, EC 5.4.2.12). Catalysed by 2,3-bisphosphoglycerate-independent phosphoglycerate mutase: Q7A_327.
- alpha-D-Glucose 6-phosphate <=> beta-D-Fructose 6-phosphate (R02740, EC 5.3.1.9). Catalysed by glucose-6-phosphate isomerase: Q7A_2556.
- 4-Hydroxybenzoate <=> Phenol. 4-Hydroxybenzoate <=> Phenol + CO2 (R01238, EC 4.1.1.61). Catalysed by flavin prenyltransferase: Q7A_2348.
- Formate <=> CO2. Formate + NAD+ <=> H+ + CO2 + NADH (R00519, EC 1.17.1.9). Catalysed by formate dehydrogenase major subunit: Q7A_805, Q7A_898, Q7A_903; formate dehydrogenase iron-sulfur subunit: Q7A_806, Q7A_899; formate dehydrogenase subunit delta: Q7A_803; formate dehydrogenase subunit gamma: Q7A_807, Q7A_901; formate dehydrogenase beta subunit: Q7A_902.
- Formylmethanofuran <=> Formate. Formylmethanofuran + H2O <=> Formate + Methanofuran (R08060, EC 1.2.7.12). Catalysed by formylmethanofuran dehydrogenase subunit A: Q7A_1714, Q7A_286; formylmethanofuran dehydrogenase subunit B: Q7A_287; formylmethanofuran dehydrogenase subunit C: Q7A_284.
- Formaldehyde <=> 5,10-Methylenetetrahydromethanopterin. 5,6,7,8-Tetrahydromethanopterin + Formaldehyde <=> 5,10-Methylenetetrahydromethanopterin + H2O (R08058, EC 4.2.1.147). Catalysed by 5,6,7,8-tetrahydromethanopterin hydro-lyase: fae (Q7A_1764), fae (Q7A_1938), fae (Q7A_47).
- L-Aspartate 4-semialdehyde <=> (2S,4S)-4-Hydroxy-2,3,4,5-tetrahydrodipicolinate. L-Aspartate 4-semialdehyde + Pyruvate <=> (2S,4S)-4-Hydroxy-2,3,4,5-tetrahydrodipicolinate + H2O (R10147, EC 4.3.3.7). Catalysed by 4-hydroxy-tetrahydrodipicolinate synthase: Q7A_1591, Q7A_1799.
- Ammonia <=> L-Glutamine. ATP + L-Glutamate + Ammonia <=> ADP + Orthophosphate + L-Glutamine (R00253, EC 6.3.1.2). Catalysed by glutamine synthetase: glnA (Q7A_1290).
- O-Succinyl-L-homoserine + Hydrogen sulfide <=> L-Homocysteine + Succinate (R01288, EC 2.5.1.-). Catalysed by O-succinylhomoserine sulfhydrylase: Q7A_2231.
- Hydrogen sulfide <=> Polysulfide. n Hydrogen sulfide + n Quinone <=> Polysulfide + n Hydroquinone (R10152, EC 1.8.5.4). Catalysed by sulfide:quinone oxidoreductase: Q7A_2785.
- D-Glucose 1-phosphate <=> UDP-glucose. UTP + D-Glucose 1-phosphate <=> Diphosphate + UDP-glucose (R00289, EC 2.7.7.9). Catalysed by UTP--glucose-1-phosphate uridylyltransferase: galU (Q7A_1393), galU (Q7A_1396).
- UDP-glucose <=> UDP-glucuronate. UDP-glucose + H2O + 2 NAD+ <=> UDP-glucuronate + 2 NADH + 2 H+ (R00286, EC 1.1.1.22). Catalysed by UDPglucose 6-dehydrogenase: Q7A_1084.
- O-Phospho-L-serine <=> L-Serine. O-Phospho-L-serine + H2O <=> L-Serine + Orthophosphate (R00582, EC 3.1.3.3). Catalysed by phosphoserine phosphatase: serB (Q7A_2246).
- (R)-Lactate <=> Pyruvate. (R)-Lactate + NAD+ <=> Pyruvate + NADH + H+ (R00704, EC 1.1.1.28). Catalysed by D-lactate dehydrogenase: Q7A_2055.
- D-Fructose <=> D-Fructose 1-phosphate. ATP + D-Fructose <=> ADP + D-Fructose 1-phosphate (R00866, EC 2.7.1.3). Catalysed by ketohexokinase: Q7A_2986.
- D-Fructose 1-phosphate <=> Glycerone phosphate. D-Fructose 1-phosphate <=> Glycerone phosphate + D-Glyceraldehyde (R02568, EC 4.1.2.13). Catalysed by fructose-bisphosphate aldolase, class II: Q7A_368, Q7A_566.
- beta-D-Glucose <=> beta-D-Glucose 6-phosphate. ATP + beta-D-Glucose <=> ADP + beta-D-Glucose 6-phosphate (R01600, EC 2.7.1.2). Catalysed by glucokinase: Q7A_2963.
- alpha-D-Glucose <=> alpha-D-Glucose 6-phosphate. ATP + alpha-D-Glucose <=> ADP + alpha-D-Glucose 6-phosphate (R01786, EC 2.7.1.2). Catalysed by glucokinase: Q7A_2963.
- D-Glucose 1-phosphate <=> alpha-D-Glucose 6-phosphate (R00959, EC 5.4.2.2). Catalysed by phosphoglucomutase: Q7A_2032; phosphomannomutase / phosphoglucomutase: Q7A_2418.
- Benzoyl phosphate <=> Benzoate. Benzoyl phosphate + H2O <=> Benzoate + Orthophosphate (R01421, EC 3.6.1.7). Catalysed by acylphosphatase: Q7A_770.
- L-Homoserine <=> O-Phospho-L-homoserine. ATP + L-Homoserine <=> ADP + O-Phospho-L-homoserine (R01771, EC 2.7.1.39). Catalysed by homoserine kinase type II: Q7A_2478.
- O-Phospho-L-homoserine <=> L-Threonine. O-Phospho-L-homoserine + H2O <=> L-Threonine + Orthophosphate (R01466, EC 4.2.3.1). Catalysed by threonine synthase: Q7A_3063.
- L-Homoserine <=> L-Aspartate 4-semialdehyde. L-Homoserine + NAD+ <=> L-Aspartate 4-semialdehyde + NADH + H+ (R01773, EC 1.1.1.3). Catalysed by homoserine dehydrogenase: Q7A_3064.
- L-Homoserine <=> L-Aspartate 4-semialdehyde. L-Homoserine + NADP+ <=> L-Aspartate 4-semialdehyde + NADPH + H+ (R01775, EC 1.1.1.3). Catalysed by homoserine dehydrogenase: Q7A_3064.
- L-Homoserine <=> O-Succinyl-L-homoserine. Succinyl-CoA + L-Homoserine <=> CoA + O-Succinyl-L-homoserine (R01777, EC 2.3.1.46). Catalysed by homoserine O-acetyltransferase/O-succinyltransferase: Q7A_686.
- N-Succinyl-LL-2,6-diaminoheptanedioate <=> LL-2,6-Diaminoheptanedioate. N-Succinyl-LL-2,6-diaminoheptanedioate + H2O <=> Succinate + LL-2,6-Diaminoheptanedioate (R02734, EC 3.5.1.18). Catalysed by succinyl-diaminopimelate desuccinylase: Q7A_1159.
- LL-2,6-Diaminoheptanedioate <=> meso-2,6-Diaminoheptanedioate (R02735, EC 5.1.1.7). Catalysed by diaminopimelate epimerase: Q7A_649.
- meso-2,6-Diaminoheptanedioate <=> L-Lysine. meso-2,6-Diaminoheptanedioate <=> L-Lysine + CO2 (R00451, EC 4.1.1.20). Catalysed by diaminopimelate decarboxylase: lysA (Q7A_648).
- L-Fuculose 1-phosphate <=> (S)-Lactaldehyde + Glycerone phosphate. L-Fuculose 1-phosphate <=> Glycerone phosphate + (S)-Lactaldehyde (R02262, EC 4.1.2.17). Catalysed by L-fuculose-phosphate aldolase: Q7A_887.
- O-Phospho-L-serine <=> 3-Phosphonooxypyruvate. O-Phospho-L-serine + 2-Oxoglutarate <=> 3-Phosphonooxypyruvate + L-Glutamate (R04173, EC 2.6.1.52). Catalysed by phosphoserine aminotransferase: Q7A_2097, Q7A_455.
- 2,3,4,5-Tetrahydrodipicolinate <=> (2S,4S)-4-Hydroxy-2,3,4,5-tetrahydrodipicolinate. 2,3,4,5-Tetrahydrodipicolinate + NAD+ + H2O <=> (2S,4S)-4-Hydroxy-2,3,4,5-tetrahydrodipicolinate + NADH + H+ (R04198, EC 1.17.1.8). Catalysed by 4-hydroxy-tetrahydrodipicolinate reductase: Q7A_555.
- 2,3,4,5-Tetrahydrodipicolinate <=> (2S,4S)-4-Hydroxy-2,3,4,5-tetrahydrodipicolinate. 2,3,4,5-Tetrahydrodipicolinate + NADP+ + H2O <=> (2S,4S)-4-Hydroxy-2,3,4,5-tetrahydrodipicolinate + NADPH + H+ (R04199, EC 1.17.1.8). Catalysed by 4-hydroxy-tetrahydrodipicolinate reductase: Q7A_555.
- Protoanemonin <=> cis-Acetylacrylate. Protoanemonin + H2O <=> cis-Acetylacrylate (R05510, EC 3.1.1.45). Catalysed by carboxymethylenebutenolidase: Q7A_1792.
- 2,3,4,5-Tetrahydrodipicolinate <=> N-Succinyl-2-L-amino-6-oxoheptanedioate. Succinyl-CoA + 2,3,4,5-Tetrahydrodipicolinate + H2O <=> CoA + N-Succinyl-2-L-amino-6-oxoheptanedioate (R04365, EC 2.3.1.117). Catalysed by 2,3,4,5-tetrahydropyridine-2,6-dicarboxylate N-succinyltransferase: dapD (Q7A_1161).
- N-Succinyl-LL-2,6-diaminoheptanedioate <=> N-Succinyl-2-L-amino-6-oxoheptanedioate. N-Succinyl-LL-2,6-diaminoheptanedioate + 2-Oxoglutarate <=> N-Succinyl-2-L-amino-6-oxoheptanedioate + L-Glutamate (R04475, EC 2.6.1.17). Catalysed by acetylornithine/N-succinyldiaminopimelate aminotransferase: Q7A_2038; N-succinyldiaminopimelate aminotransferase: dapC (Q7A_1162).
- cis-4-Carboxymethylenebut-2-en-4-olide <=> 2-Maleylacetate. cis-4-Carboxymethylenebut-2-en-4-olide + H2O <=> 2-Maleylacetate (R03893, EC 3.1.1.45). Catalysed by carboxymethylenebutenolidase: Q7A_1792.
- Ethanol <=> Acetaldehyde. Ethanol + 2 Ferricytochrome c <=> 2 Ferrocytochrome c + Acetaldehyde + 2 H+ (R05198, EC 1.1.2.8). Catalysed by alcohol dehydrogenase (cytochrome c): Q7A_2587.
- 2-Chloroethanol <=> Chloroacetaldehyde. 2-Chloroethanol + 2 Ferricytochrome c <=> Chloroacetaldehyde + 2 Ferrocytochrome c + 2 H+ (R05285, EC 1.1.2.8). Catalysed by alcohol dehydrogenase (cytochrome c): Q7A_2587.
- 2-Chloroethanol <=> Chloroacetaldehyde. 2-Chloroethanol + 2 Ferricytochrome cL <=> Chloroacetaldehyde + 2 Ferrocytochrome cL + 2 H+ (R09128, EC 1.1.2.7). Catalysed by methanol dehydrogenase (cytochrome c) subunit 1: Q7A_537; methanol dehydrogenase (cytochrome c) subunit 2: Q7A_534.
- cis-2-Chloro-4-carboxymethylenebut-2-en-1,4-olide <=> 2-Chloromaleylacetate. cis-2-Chloro-4-carboxymethylenebut-2-en-1,4-olide + H2O <=> 2-Chloromaleylacetate (R05511, EC 3.1.1.45). Catalysed by carboxymethylenebutenolidase: Q7A_1792.
- trans-4-Carboxymethylenebut-2-en-4-olide <=> 2-Maleylacetate. trans-4-Carboxymethylenebut-2-en-4-olide + H2O <=> 2-Maleylacetate (R06838, EC 3.1.1.45). Catalysed by carboxymethylenebutenolidase: Q7A_1792.
- 2,5-Dichloro-carboxymethylenebut-2-en-4-olide <=> 2,5-Dichloro-4-oxohex-2-enedioate. 2,5-Dichloro-carboxymethylenebut-2-en-4-olide + H2O <=> 2,5-Dichloro-4-oxohex-2-enedioate (R06835, EC 3.1.1.45). Catalysed by carboxymethylenebutenolidase: Q7A_1792.
- Trinitrotoluene <=> 4-Hydroxylamino-2,6-dinitrotoluene. Trinitrotoluene + 2 NADPH + 2 H+ <=> 4-Hydroxylamino-2,6-dinitrotoluene + 2 NADP+ + H2O (R08014, EC 1.-.-.-). Catalysed by N-ethylmaleimide reductase: Q7A_2144.
- Trinitrotoluene <=> 4-Hydroxylamino-2,6-dinitrotoluene. Trinitrotoluene + 2 NADH + 2 H+ <=> 4-Hydroxylamino-2,6-dinitrotoluene + 2 NAD+ + H2O (R08017, EC 1.-.-.-). Catalysed by N-ethylmaleimide reductase: Q7A_2144.
- Trinitrotoluene <=> 2-Hydroxylamino-4,6-dinitrotoluene. Trinitrotoluene + 2 NADH + 2 H+ <=> 2-Hydroxylamino-4,6-dinitrotoluene + 2 NAD+ + H2O (R08042, EC 1.-.-.-). Catalysed by N-ethylmaleimide reductase: Q7A_2144.
- 5-Fluoromuconolactone <=> 2-Maleylacetate. 5-Fluoromuconolactone + H2O <=> 2-Maleylacetate + Hydrofluoric acid (R08120, EC 3.1.1.45). Catalysed by carboxymethylenebutenolidase: Q7A_1792.
- 4-Fluoromuconolactone <=> 2-Maleylacetate. 4-Fluoromuconolactone + H2O <=> 2-Maleylacetate + Hydrofluoric acid (R08121, EC 3.1.1.45). Catalysed by carboxymethylenebutenolidase: Q7A_1792.
- Ethanol <=> Acetaldehyde. Ethanol + 2 Ferricytochrome cL <=> Acetaldehyde + 2 Ferrocytochrome cL + 2 H+ (R09127, EC 1.1.2.7). Catalysed by methanol dehydrogenase (cytochrome c) subunit 1: Q7A_537; methanol dehydrogenase (cytochrome c) subunit 2: Q7A_534.
- 2,3,5-Trichlorodienelactone <=> 2,3,5-Trichloromaleylacetate. 2,3,5-Trichlorodienelactone + H2O <=> 2,3,5-Trichloromaleylacetate (R09136, EC 3.1.1.45). Catalysed by carboxymethylenebutenolidase: Q7A_1792.
- 3-Chloro-2-methyldienelactone <=> 3-Chloro-2-methylmaleylacetate. 3-Chloro-2-methyldienelactone + H2O <=> 3-Chloro-2-methylmaleylacetate (R09220, EC 3.1.1.45). Catalysed by carboxymethylenebutenolidase: Q7A_1792.
- 2-Chloro-5-methyl-cis-dienelactone <=> 2-Chloro-5-methylmaleylacetate. 2-Chloro-5-methyl-cis-dienelactone + H2O <=> 2-Chloro-5-methylmaleylacetate (R09222, EC 3.1.1.45). Catalysed by carboxymethylenebutenolidase: Q7A_1792.
- 4-Nitrobenzoate <=> 4-Hydroxylaminobenzoate. 4-Nitrobenzoate + 2 NADPH + 2 H+ <=> 4-Hydroxylaminobenzoate + 2 NADP+ + H2O (R13557, EC 1.7.1.-). Catalysed by 4-nitrobenzoate reductase: Q7A_757.

Other genes on the map:
- moxJ (Q7A_536): methanol oxidation system protein MoxJ [K16254]
- moxG (Q7A_535): cytochrome c(L), periplasmic [K16255]
- Q7A_1509: hypothetical protein [K16256]
- Q7A_531: hypothetical protein [K16256]
- Q7A_1510: VWA domain-containing protein [K16257]
- Q7A_530: VWA domain-containing protein [K16257]
- Q7A_1511: MxaK protein [K16258]
- Q7A_529: MxaK protein [K16258]
- Q7A_1512: MxaL protein [K16259]
- Q7A_528: MxaL protein [K16259]
- Q7A_541: SRPBCC family protein [K16260]

Name of this pathway: Microbial metabolism in diverse environments - Methylophaga nitratireducenticrescens
KEGG pathway mej01120

Modules complete in this genome:
- Ectoine biosynthesis, aspartate => ectoine (M00033)
- Formaldehyde assimilation, ribulose monophosphate pathway (M00345)
- Pentose phosphate pathway (Pentose phosphate cycle) (M00004)
- Pentose phosphate pathway, oxidative phase, glucose-6P => ribulose-5P (M00006)
- Pentose phosphate pathway, non-oxidative phase, fructose-6P => ribose-5P (M00007)
- Entner-Doudoroff pathway, glucose-6P => glyceraldehyde-3P + pyruvate (M00008)
- Assimilatory sulfate reduction, sulfate => H2S (M00176)
- Assimilatory nitrate reduction, nitrate => ammonia (M00531)
- Pentose phosphate pathway, archaea, fructose-6P => ribose-5P (M00580)
- CAM (Crassulacean acid metabolism), dark (M00168)
- Reductive pentose phosphate cycle (Calvin cycle) (M00165)
- Sulfide oxidation, sulfide => sulfur (M00985)
